One subsystem of EMBL GEMs Ureibacillus thermosphaericus str Thermo BF, a genome-scale metabolic model of Ureibacillus thermosphaericus str Thermo BF: 3 reactions and 8 genes.
The model file names no subsystems; reactions are grouped by the subsystem or pathway that their identifiers have in BiGG, VMH, KEGG or MetaCyc, so a group may be only a fragment of its pathway.

1. Acyl-CoA dehydrogenase (butanoyl-CoA), EC 1.3.99.2
   Crotonoyl-CoA + H+ + NADH -> Butanoyl-CoA + NAD+  (cytosol)
   Genes: WP_016837273.1 or WP_016837274.1 or WP_016837285.1 or WP_016838656.1 or WP_016839339.1

2. Acyl-CoA dehydrogenase (hexanoyl-CoA), EC 1.3.1.44
   H+ + Trans-Hex-2-enoyl-CoA + NADH -> Hexanoyl-CoA (n-C6:0CoA) + NAD+  (cytosol)
   Genes: WP_016837273.1 or WP_016837274.1

3. Fatty acid  CoA ligase  tetradecanoate
   ATP + CoA + Tetradecanoate (n-C14:0) -> AMP + Diphosphate + Tetradecanoyl-CoA (n-C14:0CoA)  (cytosol)
   Genes: WP_016837190.1 or WP_016838719.1 or WP_016839340.1

Subsystem: Fatty Acid Degradation